L-proline biosynthesis III in an organism or community that the file does not name
Subsystem of metaCycRxns (SysBioChalmers/RAVEN), a genome-scale metabolic model of an organism or community that the file does not name. It holds 5 reactions.

1. L-glutamate 5-semialdehyde dehydratase (spontaneous) (SPONTPRO-RXN)
   1-Pyrroline-5-carboxylate + H+ + H2O <-> L-Glutamate5-semialdehyde

2. Ornithine--oxo-glutarate aminotransferase (ORNITHINE-GLU-AMINOTRANSFERASE-RXN), EC 2.6.1.13
   2-Oxoglutarate + Ornithine <-> L-Glutamate + L-Glutamate5-semialdehyde

3. ATP:L-glutamate 5-phosphotransferase (GLUTKIN-RXN), EC 2.7.2.11
   ATP + L-Glutamate -> ADP + L-Glutamyl 5-phosphate

4. L-Glutamate-5-semialdehyde:NADP+ 5-oxidoreductase (phosphorylationg) (GLUTSEMIALDEHYDROG-RXN), EC 1.2.1.41
   L-Glutamyl 5-phosphate + NADPH + H+ -> L-Glutamate5-semialdehyde + NADP + Phosphate

5. L-Proline:NAD+ 5-oxidoreductase (PYRROLINECARBREDUCT-RXN), EC 1.5.1.2
   1-Pyrroline-5-carboxylate + NADH-P-OR-NOP + 2 H+ -> NAD(P)+ + L-Proline